erythro-tetrahydrobiopterin biosynthesis I in an organism or community that the file does not name
Subsystem of GCA_900200035.1 (dienerlab/2026_strain_course), a genome-scale metabolic model of an organism or community that the file does not name. It holds 6 reactions and 2 genes.

- H2O + GTP => 2 H+ + Formate + 7,8-Dihydroneopterin 3'-triphosphate in the cytosol. GTP 7,8-8,9-dihydrolase (EC 3.5.4.16), encoded by FZTC01000022_1_103. KEGG R00424; MetaNetX MNXR100453.
- H2O + Formamidopyrimidine nucleoside triphosphate <=> H+ + Formate + 2,5-Diaminopyrimidine nucleoside triphosphate in the cytosol. formamidopyrimidine nucleoside triphosphate amidohydrolase (EC 3.5.4.16), encoded by FZTC01000022_1_103. MetaNetX MNXR105382.
- 2,5-Diaminopyrimidine nucleoside triphosphate <=> 2,5-Diamino-6-(5'-triphosphoryl-3',4'-trihydroxy-2'-oxopentyl)- amino-4-oxopyrimidine in the cytosol. 2,5-Diaminopyrimidine nucleoside triphosphate mutase (EC 3.5.4.16), encoded by FZTC01000022_1_103. KEGG R05048; MetaNetX MNXR105383.
- 2,5-Diamino-6-(5'-triphosphoryl-3',4'-trihydroxy-2'-oxopentyl)- amino-4-oxopyrimidine => H2O + 7,8-Dihydroneopterin 3'-triphosphate in the cytosol. 2-Amino-4-hydroxy-6-(erythro-1,2,3-trihydroxypropyl) dihydropteridine triphosphate hydrolase (EC 3.5.4.16), encoded by FZTC01000022_1_103. KEGG R04639; MetaNetX MNXR105370.
- 7,8-Dihydroneopterin 3'-triphosphate <=> Triphosphate + 6-Pyruvoyltetrahydropterin in the cytosol. 2-amino-4-hydroxy-6-(erythro-1,2,3-trihydroxypropyl) dihydropteridine triphosphate lyase (EC 4.2.3.12), encoded by FZTC01000012_1_216. MetaNetX MNXR103331.
- H2O + GTP => H+ + Formamidopyrimidine nucleoside triphosphate in the cytosol. GTP 8,9-hydrolase (EC 3.5.4.16), encoded by FZTC01000022_1_103. MetaNetX MNXR105308.